Valine, leucine and isoleucine degradation in an organism or community that the file does not name
Subsystem of bin.3.orig (franciscozorrilla/metaGEM), a genome-scale metabolic model of an organism or community that the file does not name. It holds 6 reactions and 2 genes.
The model file names no subsystems; reactions are grouped by the subsystem or pathway that their identifiers have in BiGG, VMH, KEGG or MetaCyc, so a group may be only a fragment of its pathway.

reaction | equation | compartment | EC | gene rule | PMID
ECOAH9ir: 2 Methylprop 2 enoyl CoA  2 Methylbut 2 enoyl CoA | H2O + Trans-2-Methylbut-2-enoyl-CoA <=> (S)-3-Hydroxy-2-methylbutyryl-CoA | cytosol | 4.2.1.17 | - | -
HACD9: 3 hydroxyacyl CoA dehydrogenase  2 Methylacetoacetyl CoA | NAD+ + (S)-3-Hydroxy-2-methylbutyryl-CoA <=> H+ + NADH + 2-Methyl-3-acetoacetyl-CoA | cytosol | 1.1.1.35 | - | -
MACCOAT: 2-Methylacetyl-CoA thiolase | CoA + 2-Methyl-3-acetoacetyl-CoA => Acetyl-CoA + Propanoyl-CoA | cytosol | 2.3.1.9 | NODE_106_length_12530_cov_3_572505 | -
OIVD1r: 2-oxoisovalerate dehydrogenase (acylating; 4-methyl-2-oxopentaoate) | 4-Methyl-2-oxopentanoate + CoA + NAD+ => CO2 + NADH + Isovaleryl-CoA | cytosol | 1.2.1.25 | NODE_94_length_13794_cov_3_539777 | -
OIVD2: 2-oxoisovalerate dehydrogenase (acylating; 3-methyl-2-oxobutanoate) | 3-Methyl-2-oxobutanoate + CoA + NAD+ => CO2 + NADH + Isobutyryl-CoA | cytosol | 1.2.1.25 | NODE_94_length_13794_cov_3_539777 | -
OIVD3: 2-oxoisovalerate dehydrogenase (acylating; 3-methyl-2-oxopentanoate) | (S)-3-Methyl-2-oxopentanoate + CoA + NAD+ => CO2 + NADH + 2-Methylbutanoyl-CoA | cytosol | 1.2.1.25 | NODE_94_length_13794_cov_3_539777 | -